Glutathione metabolism in Ehrlichia chaffeensis str. Osceola
Subsystem of 1249654.3 (emmamglass/PATHGENN), a genome-scale metabolic model of Ehrlichia chaffeensis str. Osceola. It holds 5 reactions and 5 genes.
The model file names no subsystems; reactions are grouped by the subsystem or pathway that their identifiers have in BiGG, VMH, KEGG or MetaCyc, so a group may be only a fragment of its pathway.
Identifiers like ech:ECH_0369 are KEGG genes, often of other species, which seem to stand in for this genome's matching genes.

1. Cytosol Aminopeptidase, EC 3.4.11.1, 3.4.11.2, 3.4.11.23
   R-S-Cysteinylglycine + H2O <=> R-S-Alanine + Glycine  (cytosol)
   Genes: ech:ECH_0369 or tid:Thein_1728

2. Glutathione Synthase, EC 6.3.2.3
   ATP + Glycine + gamma-Glutamylcysteine => GSH + ADP + Phosphate + H+  (cytosol)
   Genes: ech:ECH_0336

3. L-cysteinylglycine dipeptidase, EC 3.4.11.1, 3.4.11.2, 3.4.11.23
   Cys-Gly + H2O <=> Glycine + L-Cysteine  (cytosol)
   Genes: ech:ECH_0369 or tid:Thein_1728

4. Gamma-Glutamylcysteine Synthetase, EC 6.3.2.2
   L-Cysteine + ATP + L-Glutamate => gamma-Glutamylcysteine + ADP + Phosphate + H+  (cytosol)
   Genes: ech:ECH_0125

5. Isocitrate Dehydrogenase (Nadp+), EC 1.1.1.42
   NADP + Isocitrate => NADPH + CO2 + 2-Oxoglutarate  (cytosol)
   Genes: ech:ECH_1114